Pathway: Nitrogen cycle - Tardibacter chloracetimidivorans
KEGG pathway sphj01310
Organism: Tardibacter chloracetimidivorans (Prokaryotes > Bacteria > Alphaproteobacteria > Tardibacter)
Genes are placed on KEGG's reference pathway by orthology. The organism may not use every step.
Class: Pathway map

## Assimilatory nitrate reduction, nitrate => ammonia (module M00531, complete in this genome)
1) Nitrate => Nitrite. Nitrite + Acceptor + H2O <=> Nitrate + Reduced acceptor (R00798, EC 1.7.99.-). Catalysed by assimilatory nitrate reductase catalytic subunit: BSL82_03015.
2) Nitrite => Ammonia. Ammonia + 3 NAD+ + 2 H2O <=> Nitrite + 3 NADH + 3 H+ (R00787, EC 1.7.1.4). Catalysed by nitrite reductase [NAD(P)H] small subunit: BSL82_03010; nitrite reductase [NAD(P)H] large subunit: BSL82_03005. Alternatively: Ammonia + 3 NADP+ + 2 H2O <=> Nitrite + 3 NADPH + 3 H+ (R00789, EC 1.7.1.4). Catalysed by nitrite reductase [NAD(P)H] small subunit: BSL82_03010; nitrite reductase [NAD(P)H] large subunit: BSL82_03005.

## Further reactions
Nitric oxide => Nitrous oxide. 2 Nitric oxide + 2 Ferrocytochrome c + 2 H+ <=> Nitrous oxide + 2 Ferricytochrome c + H2O (R00294, EC 1.7.2.5). Catalysed by nitric oxide reductase subunit B: BSL82_19270.

## Modules complete in this genome
Assimilatory nitrate reduction, nitrate => ammonia (M00531)
